One subsystem of R_gnavus (DriesClose/Validation-PaRMMoSaHN), a genome-scale metabolic model of an organism or community that the file does not name: 28 reactions and 1 gene.

1. 2,5-dioxopentanoate:NADP+ 5-oxidoreductase, EC 1.2.1.3, 1.1.1.70
   H2O + NADP + 2,5-Dioxopentanoate <-> 2 H+ + 2-Oxoglutarate + NADPH  (cytosol)
   Genes: BPNJPA_14555
   KEGG R00264; MetaNetX MNXR106443

2. Acetaldehyde:NAD+ oxidoreductase, EC 1.2.1.3, 1.1.1.70
   H2O + NAD + Acetaldehyde -> 2 H+ + NADH + Acetate  (cytosol)
   Genes: BPNJPA_14555
   KEGG R00710; MetaNetX MNXR95749

3. Acetate:CoA ligase (AMP-forming), EC 6.2.1.1
   ATP + CoA + Acetate -> PPi + H+ + AMP + Acetyl-CoA  (cytosol)
   KEGG R00235; MetaNetX MNXR95413

4. ATP:acetate adenylyltransferase, EC 6.2.1.1
   ATP + Acetate -> PPi + Acetyl adenylate  (cytosol)
   KEGG R00316; MetaNetX MNXR105307

5. acetyl adenylate:CoA acetyltransferase, EC 6.2.1.1
   CoA + Acetyl adenylate -> H+ + AMP + Acetyl-CoA  (cytosol)
   KEGG R00236; MetaNetX MNXR105304

6. 3-aminopropanal:NAD+ oxidoreductase, EC 1.2.1.3, 1.1.1.70
   2 H+ + NADH + beta-Alanine <-> H2O + NAD + 3-Aminopropanal  (cytosol)
   Genes: BPNJPA_14555
   KEGG R00904; MetaNetX MNXR95748

7. D-Glyceraldehyde:NAD+ oxidoreductase, EC 1.2.1.3, 1.1.1.70
   H2O + NAD + D-Glyceraldehyde -> 2 H+ + NADH + Glycerate  (cytosol)
   Genes: BPNJPA_14555
   KEGG R01752; MetaNetX MNXR100310

8. 4-Aminobutyraldehyde:NAD+ oxidoreductase, EC 1.2.1.3, 1.1.1.70
   H2O + NADP + 4-Aminobutanal -> 2 H+ + NADPH + GABA  (cytosol)
   Genes: BPNJPA_14555
   KEGG R01986; MetaNetX MNXR94991

9. 4-aminobutanal:NAD+ 1-oxidoreductase, EC 1.2.1.3, 1.1.1.70
   H2O + NAD + 4-Aminobutanal -> 2 H+ + NADH + GABA  (cytosol)
   Genes: BPNJPA_14555
   KEGG R02549; MetaNetX MNXR95191

10. Indole-3-acetaldehyde:NAD+ oxidoreductase, EC 1.2.1.3, 1.1.1.70
   H2O + NAD + Indoleacetaldehyde <-> 2 H+ + NADH + Indoleacetate  (cytosol)
   Genes: BPNJPA_14555
   KEGG R02678; MetaNetX MNXR95744

11. 2-Propyn-1-al:NAD+ oxidoreductase, EC 1.2.1.3, 1.1.1.70
   H2O + NAD + 2-Propyn-1-al <-> 2 H+ + NADH + Propynoate  (cytosol)
   Genes: BPNJPA_14555
   KEGG R02940; MetaNetX MNXR107839

12. D-Glucuronolactone:NAD+ oxidoreductase, EC 1.2.1.3, 1.1.1.70
   2 H2O + NAD + Glucurone -> 3 H+ + NADH + D-Glucarate  (cytosol)
   Genes: BPNJPA_14555
   KEGG R02957; MetaNetX MNXR95753

13. 4-Trimethylammoniobutanal:NAD+ 1-oxidoreductase, EC 1.2.1.3, 1.1.1.70
   H2O + NAD + 4-Trimethylammoniobutanal <-> 2 H+ + NADH + gamma-butyrobetaine  (cytosol)
   Genes: BPNJPA_14555
   KEGG R03283; MetaNetX MNXR108074

14. 3,4-Dihydroxyphenylacetaldehyde:NAD+ oxidoreductase, EC 1.2.1.3, 1.1.1.70
   H2O + NAD + Protocatechuatealdehyde <-> 2 H+ + NADH + Homoprotocatechuate  (cytosol)
   Genes: BPNJPA_14555
   KEGG R03300; MetaNetX MNXR94831

15. (S)-Methylmalonate semialdehyde:NAD+ oxidoreductase, EC 1.2.1.3, 1.1.1.70
   H2O + NAD + 3-Oxo-2-methylpropanoate <-> 2 H+ + NADH + Methylmalonate  (cytosol)
   Genes: BPNJPA_14555

16. Imidazole acetaldehyde:NAD+ oxidoreductase, EC 1.2.1.3, 1.1.1.70
   H2O + NAD + Imidazole acetaldehyde <-> 2 H+ + NADH + 4-Imidazoleacetate  (cytosol)
   Genes: BPNJPA_14555
   KEGG R04065; MetaNetX MNXR95745

17. 3alpha,7alpha-Dihydroxy-5beta-cholestan-26-al:NAD+ oxidoreductase, EC 1.2.1.3, 1.1.1.70
   H2O + NAD + 3alpha,7alpha-Dihydroxy-5beta-cholestan-26-al <-> 2 H+ + NADH + 3alpha,7alpha-Dihydroxy-5beta-cholestanate  (cytosol)
   Genes: BPNJPA_14555
   KEGG R04506; MetaNetX MNXR108934

18. 3,4-Dihydroxymandelaldehyde:NAD+ oxidoreductase, EC 1.2.1.3, 1.1.1.70
   H2O + NAD + 3,4-Dihydroxymandelaldehyde <-> 2 H+ + NADH + Dihydroxymandelic acid  (cytosol)
   Genes: BPNJPA_14555
   KEGG R04882; MetaNetX MNXR109188

19. 3-Methoxy-4-hydroxyphenylglycolaldehyde:NAD+ oxidoreductase, EC 1.2.1.3, 1.1.1.70
   H2O + NAD + 3-Methoxy-4-hydroxyphenylglycolaldehyde <-> 2 H+ + NADH + Vanillylmandelic acid  (cytosol)
   Genes: BPNJPA_14555
   KEGG R04891; MetaNetX MNXR109196

20. 5-Hydroxyindoleacetaldehyde:NAD+ oxidoreductase, EC 1.2.1.3, 1.1.1.70
   H2O + NAD + 5-Hydroxyindoleacetaldehyde <-> 2 H+ + NADH + 5-Hydroxyindoleacetate  (cytosol)
   Genes: BPNJPA_14555
   KEGG R04903; MetaNetX MNXR109205

21. N4-Acetylaminobutanal:NAD+ oxidoreductase, EC 1.2.1.3, 1.1.1.70
   H2O + NAD + N4-Acetylaminobutanal <-> 2 H+ + NADH + 4-Acetamidobutanoate  (cytosol)
   Genes: BPNJPA_14555
   KEGG R05050; MetaNetX MNXR101805

22. Chloroacetaldehyde:NAD+ oxidoreductase, EC 1.2.1.3, 1.1.1.70
   H2O + NAD + 2-Chloroethanal <-> 2 H+ + NADH + Chloroacetic acid  (cytosol)
   Genes: BPNJPA_14555
   KEGG R05286; MetaNetX MNXR109457

23. Aldehyde:NAD+ oxidoreductase, EC 1.2.1.3, 1.1.1.70
   H2O + NAD + Perillaldehyde <-> 2 H+ + NADH + Perillic acid  (cytosol)
   Genes: BPNJPA_14555
   KEGG R06366; MetaNetX MNXR110183

24. 1-octanal dehydrogenase (NAD+), EC 1.2.1.3, 1.1.1.70
   H2O + NAD + octanal <-> 2 H+ + NADH + octanoate  (cytosol)
   Genes: BPNJPA_14555
   MetaNetX MNXR95760

25. fatty aldehyde dehydrogenase, EC 1.2.1.3, 1.1.1.70
   H2O + NAD + 1-Octanal <-> 2 H+ + NADH + octanoate  (cytosol)
   Genes: BPNJPA_14555

26. aldehyde dehydrogenase, putative / antiquitin, putative, EC 1.2.1.3, 1.1.1.70
   H2O + NADP + Acetaldehyde -> 2 H+ + NADPH + Acetate  (cytosol)
   Genes: BPNJPA_14555

27. 3-Butyn-1-al:NAD+ oxidoreductase, EC 1.2.1.3, 1.1.1.70
   H2O + NAD + 3-Butyn-1-al <-> 2 H+ + NADH + 3-Butynoate  (cytosol)
   Genes: BPNJPA_14555

28. ALDEHYDE DEHYDROGENASE, EC 1.2.1.3, 1.1.1.70
   H2O + NAD + 2-Oxopropanal -> 2 H+ + Pyruvate + NADH  (cytosol)
   Genes: BPNJPA_14555

Subsystem: ethanol degradation III